One subsystem of Stanieria-Cyanosphaera (paromita98/RECONSTRUCTION-OF-GENOME-SCALE-METABOLIC-MODEL), a genome-scale metabolic model of Stanieria cyanosphaera: 4 reactions and 4 genes.

reaction | equation | compartment | EC | gene rule | PMID
Ferrocytochrome-c:oxygen oxidoreductase | 4 H+ + O2 + 4 Cytochrome c2+ -> 2 H2O + 4 Cytochrome c3+ | cytosol | 1.9.3.1 | NC_019748_1_490969_489305 and NC_019748_1_492026_491097 | -
Ferrocytochrome c2:oxygen oxidoreductase | 8 H+ [cytosol] + O2 [cytosol] + 4 Ferrocytochrome c2 [cytosol] -> 2 H2O [cytosol] + 4 H+ [extracellular space] + 4 Ferricytochrome c2 [cytosol] | several | 1.9.3.1 | NC_019748_1_489163_488552 and NC_019748_1_490945_489296 and NC_019748_1_492026_491097 | -
cytochrome-c oxidase (H+/e- = 2) | 6 H+ [cytosol] + 0.5 O2 [cytosol] + 2 Cytochrome c2+ [cytosol] -> H2O [cytosol] + 2 Cytochrome c3+ [cytosol] + 4 H+ [extracellular space] | several | 1.9.3.1 | NC_019748_1_489163_488552 and NC_019748_1_490945_489296 and NC_019748_1_492026_491097 | -
cytochrome-c oxidase (2 protons translocated) | 4 H+ [cytosol] + 0.5 O2 [cytosol] + 2 Cytochrome c2+ [cytosol] -> H2O [cytosol] + 2 Cytochrome c3+ [cytosol] + 2 H+ [extracellular space] | several | 1.9.3.1 | NC_019748_1_489163_488552 and NC_019748_1_490945_489296 and NC_019748_1_492026_491097 | -

Subsystem: PWY1